AGORA2 Staphylococcus aureus subsp aureus 21178: Glycolysis/gluconeogenesis
Organism: Staphylococcus aureus subsp aureus 21178
33 reactions and 35 genes.

1. 6-phospho-beta-glucosidase, EC 3.2.1.86
   H2O + Salicin 6-phosphate -> 2-(Hydroxymethyl)phenol + D-Glucose 6-phosphate  (cytosol)
   Genes: SA21178_RS05890
   MetaNetX MNXR68225

2. alpha-D-Glucose 6-phosphate ketol-isomerase, EC 5.3.1.9
   D-Glucose 6-phosphate <-> beta-D-glucose 6-phosphate  (cytosol)
   Genes: SA21178_RS07545
   MetaNetX MNXR69084

3. beta-D-Glucose 6-phosphate ketol-isomerase, EC 5.3.1.9
   beta-D-glucose 6-phosphate <-> D-Fructose 6-phosphate  (cytosol)
   Genes: SA21178_RS07545
   MetaNetX MNXR82946

4. Phosphofructokinase, EC 2.7.1.11
   ATP + D-Fructose 6-phosphate -> ADP + D-Fructose 1,6-bisphosphate + H+  (cytosol)
   Genes: 904724.3.2472_22.peg
   MetaNetX MNXR102507

5. Fructose-Bisphosphate Aldolase, EC 4.1.2.13
   D-Fructose 1,6-bisphosphate <-> Dihydroxyacetone phosphate + Glyceraldehyde 3-phosphate  (cytosol)
   Genes: 904724.3.1161_5.peg or 904724.3.1470_4.peg
   Rhea 14732; KEGG R01068; MetaNetX MNXR99459

6. Triose-Phosphate Isomerase, EC 5.3.1.1
   Dihydroxyacetone phosphate <-> Glyceraldehyde 3-phosphate  (cytosol)
   Genes: 904724.3.2051_45.peg
   KEGG R01015; MetaNetX MNXR104918

7. Glyceraldehyde-3-Phosphate Dehydrogenase, EC 1.2.1.12, 1.2.1.59
   Glyceraldehyde 3-phosphate + NAD+ + phosphate <-> 3-Phospho-D-glyceroyl phosphate + H+ + NADH  (cytosol)
   Rhea 10303; KEGG R01061; MetaNetX MNXR100040

8. Acylphosphatase, EC 3.6.1.7
   3-Phospho-D-glyceroyl phosphate + H2O -> 3-Phospho-D-glycerate + H+ + phosphate  (cytosol)
   Genes: SA21178_RS08085
   KEGG R01515; MetaNetX MNXR95410

9. Phosphoglycerate Kinase, EC 2.7.2.3
   3-Phospho-D-glycerate + ATP <-> 3-Phospho-D-glyceroyl phosphate + ADP  (cytosol)
   Genes: 904724.3.2050_30.peg
   Rhea 14804; KEGG R01512; MetaNetX MNXR102538

10. D-Glyceraldehyde-3-phosphate:NADP+ oxidoreductase(phosphorylating), EC 1.2.1.13, 1.2.1.59
   Glyceraldehyde 3-phosphate + NADP+ + phosphate <-> 3-Phospho-D-glyceroyl phosphate + H+ + NADPH  (cytosol)
   Genes: 904724.3.525_15.peg or 904724.3.805_12.peg
   MetaNetX MNXR50925

11. Phosphoglycerate Mutase, EC 5.4.2.1, 5.4.2.11, 5.4.2.12
   D-Glycerate 2-phosphate <-> 3-Phospho-D-glycerate  (cytosol)
   Genes: 904724.3.2052_34.peg or 904724.3.2781_33.peg
   Rhea 15904; KEGG R01518; MetaNetX MNXR102547

12. Fructose-Bisphosphatase, EC 3.1.3.11
   D-Fructose 1,6-bisphosphate + H2O -> D-Fructose 6-phosphate + phosphate  (cytosol)
   Genes: 904724.3.1006_9.peg
   MetaNetX MNXR99465

13. Glucose-6-Phosphate Isomerase, EC 5.3.1.9
   D-Glucose 6-phosphate <-> D-Fructose 6-phosphate  (cytosol)
   Genes: 904724.3.712_27.peg
   MetaNetX MNXR102535

14. Phosphoglucomutase, EC 5.4.2.2, 5.4.2.5, 5.4.2.8
   D-Glucose 1-phosphate <-> D-Glucose 6-phosphate  (cytosol)
   KEGG R08639; MetaNetX MNXR102548

15. Salicin 6 phosphate glucohydrolase, EC 3.2.1.86
   H2O + Salicin 6-phosphate -> 2-(Hydroxymethyl)phenol + beta-D-glucose 6-phosphate  (cytosol)
   Genes: SA21178_RS05890
   MetaNetX MNXR54928

16. Arbutin 6-phosphate glucohydrolase, EC 3.2.1.86
   Arbutin 6-phosphate + H2O -> D-Glucose 6-phosphate + Hydroquinone  (cytosol)
   Genes: SA21178_RS05890
   MetaNetX MNXR80352

17. Arbutin 6-phosphate glucohydrolase, EC 3.2.1.86
   Arbutin 6-phosphate + H2O -> beta-D-glucose 6-phosphate + Hydroquinone  (cytosol)
   Genes: SA21178_RS05890
   MetaNetX MNXR79708

18. alcohol dehydrogenase (ethanol), EC 1.1.1.1, 1.1.1.71
   Ethanol + NAD+ <-> Acetaldehyde + H+ + NADH  (cytosol)
   Genes: SA21178_RS13655 or SA21178_RS12060 or SA21178_RS15835
   Rhea 25293; KEGG R00754; MetaNetX MNXR95725

19. Aldehyde Dehydrogenase (Acetaldehyde, NAD), EC 1.2.1.3, 1.2.1.5
   Acetaldehyde + H2O + NAD+ -> Acetate + 2 H+ + NADH  (cytosol)
   Genes: SA21178_RS05285 or SA21178_RS08060
   Rhea 25297; KEGG R00710; MetaNetX MNXR95749

20. Acetyl Coenzyme A Synthetase, EC 6.2.1.1
   Acetate + ATP + CoA -> Acetyl-CoA + AMP + Diphosphate  (cytosol)
   Genes: SA21178_RS17035
   Rhea 23179; KEGG R00235; MetaNetX MNXR95413

21. pyruvate dehydrogenase (dihydrolipoamide) reversible, EC 2.3.1.12
   S-Acetyldihydrolipoamide + CoA <-> Acetyl-CoA + dihydrolipoamide  (cytosol)
   Genes: SA21178_RS03695
   MetaNetX MNXR55828

22. pyruvate dehydrogenase (dihydrolipoamide dehydrogenase), EC 1.8.1.4
   dihydrolipoamide + NAD+ -> H+ + lipoamide + NADH  (cytosol)
   Genes: SA21178_RS05455 or SA21178_RS03700 or SA21178_RS13760
   MetaNetX MNXR55548

23. Thiamin diphosphate carboxylase
   Acetaldehyde + Thiamine diphosphate <-> Hydroxy ethyl Thiamin diphosphate  (cytosol)
   Genes: SA21178_RS15650
   MetaNetX MNXR73687

24. aldehyde dehydrogenase D glyceraldehyde NAD
   D-Glyceraldehyde + H2O + NAD+ -> D-glycerate + 2 H+ + NADH  (cytosol)
   Genes: SA21178_RS05285 or SA21178_RS08060

25. 6-phospho-beta-glucosidase, EC 3.2.1.86
   6-Phospho-beta-D-glucosyl-(1,4)-D-glucose + H2O -> D-Glucose 6-phosphate + D-glucose  (cytosol)
   Genes: SA21178_RS05890
   MetaNetX MNXR93692

26. aldose 1-epimerase (glucose), reversible, EC 5.1.3.3
   beta D-glucose <-> D-glucose  (cytosol)
   Genes: SA21178_RS10805
   MetaNetX MNXR93728

27. Hexokinase (D-Glucose:ATP), EC 2.7.1.1, 2.7.1.2
   ATP + D-glucose -> ADP + D-Glucose 6-phosphate + H+  (cytosol)
   Genes: SA21178_RS05595
   Rhea 17828; KEGG R00299; MetaNetX MNXR100612

28. Enolase, EC 4.2.1.11
   D-Glycerate 2-phosphate <-> H2O + Phosphoenolpyruvate  (cytosol)
   Genes: 904724.3.2053_3.peg
   Rhea 10167; KEGG R00658; MetaNetX MNXR97932

29. Pyruvate Kinase, EC 2.7.1.40
   ADP + H+ + Phosphoenolpyruvate -> ATP + Pyruvate  (cytosol)
   Genes: 904724.3.2471_36.peg
   Rhea 18160; KEGG R00200; MetaNetX MNXR103371

30. L-Lactate Dehydrogenase, EC 1.1.1.27
   L-lactate + NAD+ <-> H+ + NADH + Pyruvate  (cytosol)
   Genes: SA21178_RS11540 or SA21178_RS15405
   Rhea 23447; KEGG R00703; MetaNetX MNXR101040

31. fructose-1-phosphate kinase, EC 2.7.1.56
   ATP + D-Fructose 1-phosphate -> ADP + D-Fructose 1,6-bisphosphate + H+  (cytosol)
   Genes: (SA21178_RS10055 or SA21178_RS06110) and SA21178_RS12515
   MetaNetX MNXR2301

32. ATPD-glucose 6-phosphotransferase, EC 2.7.1.1
   ATP + beta D-glucose -> ADP + beta-D-glucose 6-phosphate + H+  (cytosol)
   Genes: SA21178_RS05595
   MetaNetX MNXR5673

33. Phosphofructokinase, EC 2.7.1.11
   ATP + D-Tagatose 6-phosphate -> ADP + H+ + D-Tagatose 1,6-biphosphate  (cytosol)
   Genes: ((SA21178_RS10055 or SA21178_RS06110) and SA21178_RS12515) or SA21178_RS16840
   MetaNetX MNXR4173